One subsystem of P1_C10 (Mvgnu/glyclact), a genome-scale metabolic model of an organism or community that the file does not name: 160 reactions and 176 genes.
The model file names no subsystems; reactions are grouped by the subsystem or pathway that their identifiers have in BiGG, VMH, KEGG or MetaCyc, so a group may be only a fragment of its pathway.

1. 4-amino-4-deoxychorismate synthase, EC 2.6.1.85
   Chorismate + L-Glutamine → 4-amino-4-deoxychorismate + L-Glutamate  (cytosol)
   Genes: NLLLEJLF_00280 and NLLLEJLF_02495

2. 4-aminobenzoate synthase, EC 4.1.3.38
   4-amino-4-deoxychorismate → 4-Aminobenzoate + H+ + Pyruvate  (cytosol)
   Genes: NLLLEJLF_01292 or NLLLEJLF_04080

3. Dihydropteroate synthase, EC 2.5.1.15
   4-Aminobenzoate + 6-hydroxymethyl-dihydropterin pyrophosphate → Dihydropteroate + Diphosphate  (cytosol)
   Genes: NLLLEJLF_03290

4. Dihydrofolate synthase, EC 6.3.2.12, 6.3.2.17
   ATP + Dihydropteroate + L-Glutamate → ADP + 7,8-Dihydrofolate + H+ + Phosphate  (cytosol)
   Genes: NLLLEJLF_03131

5. Dihydrofolate reductase, EC 1.5.1.3
   7,8-Dihydrofolate + H+ + NADPH ⇌ NADP+ + 5,6,7,8-Tetrahydrofolate  (cytosol)
   Genes: NLLLEJLF_00734 or NLLLEJLF_02143

6. 1-deoxy-D-xylulose 5-phosphate synthase, EC 2.2.1.7
   Glyceraldehyde 3-phosphate + H+ + Pyruvate → CO2 + 1-deoxy-D-xylulose 5-phosphate  (cytosol)
   Genes: NLLLEJLF_01735

7. 1-deoxy-D-xylulose reductoisomerase, EC 1.1.1.267
   1-deoxy-D-xylulose 5-phosphate + H+ + NADPH → 2-C-methyl-D-erythritol 4-phosphate + NADP+  (cytosol)
   Genes: NLLLEJLF_02017

8. 2-C-methyl-D-erythritol 4-phosphate cytidylyltransferase, EC 2.7.7.60
   2-C-methyl-D-erythritol 4-phosphate + CTP + H+ → 4-(cytidine 5'-diphospho)-2-C-methyl-D-erythritol + Diphosphate  (cytosol)
   Genes: NLLLEJLF_03509

9. 4-(cytidine 5'-diphospho)-2-C-methyl-D-erythritol kinase, EC 2.7.1.148
   4-(cytidine 5'-diphospho)-2-C-methyl-D-erythritol + ATP → 2-phospho-4-(cytidine 5'-diphospho)-2-C-methyl-D-erythritol + ADP + H+  (cytosol)
   Genes: NLLLEJLF_00411

10. 2-C-methyl-D-erythritol 2,4-cyclodiphosphate synthase, EC 4.6.1.12
   2-phospho-4-(cytidine 5'-diphospho)-2-C-methyl-D-erythritol → 2-C-methyl-D-erythritol 2,4-cyclodiphosphate + CMP  (cytosol)
   Genes: NLLLEJLF_03508

11. 2C-methyl-D-erythritol 2,4 cyclodiphosphate dehydratase
   2-C-methyl-D-erythritol 2,4-cyclodiphosphate + NADH → 1-hydroxy-2-methyl-2-(E)-butenyl 4-diphosphate + H2O + NAD+  (cytosol)
   Genes: NLLLEJLF_03821

12. 1-hydroxy-2-methyl-2-(E)-butenyl 4-diphosphate reductase (dmpp), EC 1.17.1.2
   1-hydroxy-2-methyl-2-(E)-butenyl 4-diphosphate + H+ + NADH → Dimethylallyl diphosphate + H2O + NAD+  (cytosol)
   Genes: NLLLEJLF_01118 or NLLLEJLF_02172

13. Dimethylallyltranstransferase, EC 2.5.1.1
   Dimethylallyl diphosphate + Isopentenyl diphosphate → Geranyl diphosphate + Diphosphate  (cytosol)
   Genes: NLLLEJLF_01734

14. Geranyltranstransferase, EC 2.5.1.10
   Geranyl diphosphate + Isopentenyl diphosphate → Farnesyl diphosphate + Diphosphate  (cytosol)
   Genes: NLLLEJLF_01734

15. Heme O synthase, EC 2.5.1.-
   Farnesyl diphosphate + H2O + Protoheme → Heme O C49H56FeN4O5 + Diphosphate  (cytosol)
   Genes: NLLLEJLF_01723

16. Octaprenyl pyrophosphate synthase, EC 2.5.1.90
   Farnesyl diphosphate + 5 Isopentenyl diphosphate → All-trans-Octaprenyl diphosphate + 5 Diphosphate  (cytosol)
   Genes: NLLLEJLF_03279

17. 1,4-dihydroxy-2-naphthoate octaprenyltransferase, EC 2.5.1.74
   1,4-Dihydroxy-2-naphthoate + H+ + All-trans-Octaprenyl diphosphate → 2-Demethylmenaquinol 8 + CO2 + Diphosphate  (cytosol)
   Genes: NLLLEJLF_03957

18. S-adenosylmethione:2-demthylmenaquinole methyltransferase (menaquinone 8), EC 2.1.1.163
   2-Demethylmenaquinol 8 + S-Adenosyl-L-methionine → S-Adenosyl-L-homocysteine + H+ + Menaquinol 8  (cytosol)
   Genes: NLLLEJLF_03750 or NLLLEJLF_04584

19. Hydroxybenzoate octaprenyltransferase, EC 2.5.1.39
   4-Hydroxybenzoate + All-trans-Octaprenyl diphosphate → 3-Octaprenyl-4-hydroxybenzoate + Diphosphate  (cytosol)
   Genes: NLLLEJLF_04081

20. Octaprenyl-hydroxybenzoate decarboxylase, EC 4.1.1.98
   3-Octaprenyl-4-hydroxybenzoate + H+ → 2-Octaprenylphenol + CO2  (cytosol)
   Genes: NLLLEJLF_03127 or NLLLEJLF_04593 or (NLLLEJLF_03127 and NLLLEJLF_04593)

21. 2-Octaprenylphenol hydroxylase
   2-Octaprenylphenol + 0.5 O2 → 2-Octaprenyl-6-hydroxyphenol  (cytosol)
   Genes: NLLLEJLF_04587

22. 2-Octaprenylphenol hydroxylase (NADPH)
   2-Octaprenylphenol + H+ + NADPH + O2 → 2-Octaprenyl-6-hydroxyphenol + H2O + NADP+  (cytosol)
   Genes: NLLLEJLF_03659

23. Undecaprenyl diphosphate synthase, EC 2.5.1.31
   Farnesyl diphosphate + 8 Isopentenyl diphosphate + H+ → 8 Diphosphate + Undecaprenyl diphosphate  (cytosol)
   Genes: NLLLEJLF_02016

24. Isopentenyl-diphosphate D-isomerase, EC 5.3.3.2
   Isopentenyl diphosphate ⇌ Dimethylallyl diphosphate  (cytosol)
   Genes: NLLLEJLF_03115 or NLLLEJLF_03641

25. 1-hydroxy-2-methyl-2-(E)-butenyl 4-diphosphate reductase (ipdp), EC 1.17.1.2
   1-hydroxy-2-methyl-2-(E)-butenyl 4-diphosphate + H+ + NADH → H2O + Isopentenyl diphosphate + NAD+  (cytosol)
   Genes: NLLLEJLF_01118 or NLLLEJLF_02172

26. Pyridoxine 5'-phosphate synthase
   1-deoxy-D-xylulose 5-phosphate + NAD+ + O-Phospho-4-hydroxy-L-threonine → CO2 + 2 H2O + H+ + NADH + Pyridoxine 5'-phosphate + Phosphate  (cytosol)
   Genes: NLLLEJLF_03762 or (NLLLEJLF_02139 and NLLLEJLF_03762)

27. Pyridoxine 5'-phosphate oxidase, EC 1.4.3.5
   O2 + Pyridoxine 5'-phosphate → Hydrogen peroxide + Pyridoxal 5'-phosphate  (cytosol)
   Genes: NLLLEJLF_00765

28. D-alanine transaminase
   D-Alanine + Pyridoxal 5'-phosphate → Pyridoxamine 5'-phosphate + Pyruvate  (cytosol)
   Genes: NLLLEJLF_02910 or NLLLEJLF_03778 or (NLLLEJLF_02910 and NLLLEJLF_03778)

29. Pyridoxamine 5'-phosphate oxidase, EC 1.4.3.5
   H2O + O2 + Pyridoxamine 5'-phosphate → Hydrogen peroxide + Ammonium + Pyridoxal 5'-phosphate  (cytosol)
   Genes: NLLLEJLF_00765

30. Alanine transaminase
   L-Alanine + Pyridoxal 5'-phosphate → Pyridoxamine 5'-phosphate + Pyruvate  (cytosol)
   Genes: NLLLEJLF_02910 or NLLLEJLF_03778 or (NLLLEJLF_02910 and NLLLEJLF_03778)

31. Pyridoxal 5-phosphate phosphatase, EC 3.1.3.74
   H2O + Pyridoxal 5'-phosphate → Phosphate + Pyridoxal  (cytosol)
   Genes: NLLLEJLF_00813 or NLLLEJLF_00925 or NLLLEJLF_01704 or NLLLEJLF_04577

32. Pyridoxal kinase, EC 2.7.1.35
   ATP + Pyridoxal → ADP + H+ + Pyridoxal 5'-phosphate  (cytosol)
   Genes: NLLLEJLF_00763 or NLLLEJLF_02282 or NLLLEJLF_03902

33. Pyridoxine 5-phosphate phosphatase, EC 3.1.3.74
   H2O + Pyridoxine 5'-phosphate → Phosphate + Pyridoxine  (cytosol)
   Genes: NLLLEJLF_00925

34. Pyridoxine kinase, EC 2.7.1.35
   ATP + Pyridoxine → ADP + H+ + Pyridoxine 5'-phosphate  (cytosol)
   Genes: NLLLEJLF_02282 or NLLLEJLF_03902

35. Thiazole phosphate synthesis
   ATP + L-Cysteine + 1-deoxy-D-xylulose 5-phosphate + L-Tyrosine → 4-Hydroxy-benzyl alcohol + 4-Methyl-5-(2-phosphoethyl)-thiazole + L-Alanine + AMP + CO2 + H2O + H+ + Diphosphate  (cytosol)
   Genes: NLLLEJLF_01730 or NLLLEJLF_01738 or NLLLEJLF_03574 or (NLLLEJLF_01732 and NLLLEJLF_03803 and NLLLEJLF_04846 and NLLLEJLF_04847) or (NLLLEJLF_01732 and NLLLEJLF_03803 and NLLLEJLF_04846 and NLLLEJLF_04847 and NLLLEJLF_04849) or (NLLLEJLF_01732 and NLLLEJLF_03803 and NLLLEJLF_04846 and NLLLEJLF_04847 and NLLLEJLF_04848 and NLLLEJLF_04849)

36. Thiamine-phosphate diphosphorylase, EC 2.5.1.3
   2-Methyl-4-amino-5-hydroxymethylpyrimidine diphosphate + 4-Methyl-5-(2-phosphoethyl)-thiazole + H+ → Diphosphate + Thiamin monophosphate  (cytosol)
   Genes: NLLLEJLF_04850

37. Thiamine-phosphate kinase, EC 2.7.4.16
   ATP + Thiamin monophosphate → ADP + Thiamine diphosphate  (cytosol)
   Genes: NLLLEJLF_01732 or NLLLEJLF_01738

38. 2-oxoglutarate decarboxylase, EC 4.1.1.71
   2-Oxoglutarate + H+ + Thiamine diphosphate → CO2 + Succinate semialdehyde-thiamin diphosphate anion  (cytosol)
   Genes: NLLLEJLF_03085

39. 2-succinyl-6-hydroxy-2,4-cyclohexadiene 1-carboxylate synthase
   Isochorismate + Succinate semialdehyde-thiamin diphosphate anion → 2-Succinyl-6-hydroxy-2,4-cyclohexadiene-1-carboxylate + Pyruvate + Thiamine diphosphate  (cytosol)
   Genes: NLLLEJLF_03085

40. O-succinylbenzoate-CoA synthase, EC 4.2.1.113
   2-Succinyl-6-hydroxy-2,4-cyclohexadiene-1-carboxylate → H2O + O-Succinylbenzoate  (cytosol)
   Genes: NLLLEJLF_03082

41. O-succinylbenzoate-CoA ligase, EC 6.2.1.26
   ATP + CoA + O-Succinylbenzoate → AMP + Diphosphate + O-Succinylbenzoyl-CoA  (cytosol)
   Genes: NLLLEJLF_03081

42. 1,4-dihydroxy-2-napthoyl-CoA synthase
   H+ + O-Succinylbenzoyl-CoA → 1,4-dihydroxy-2-napthoyl-CoA + H2O  (cytosol)
   Genes: NLLLEJLF_03083

43. 1,4-dihydroxy-2-napthoyl-CoA thioesterase
   1,4-dihydroxy-2-napthoyl-CoA + H2O → CoA + 1,4-Dihydroxy-2-naphthoate + H+  (cytosol)
   Genes: NLLLEJLF_00892 or NLLLEJLF_04459

44. Naphthoate synthase, EC 4.1.3.36
   O-Succinylbenzoyl-CoA → CoA + 1,4-Dihydroxy-2-naphthoate  (cytosol)
   Genes: NLLLEJLF_03083

45. Thiamin pyrophosphatase, EC 3.6.1.-, 3.6.1.15
   H2O + Thiamine diphosphate → H+ + Phosphate + Thiamin monophosphate  (cytosol)
   Genes: NLLLEJLF_00204

46. 8-amino-7-oxononanoate synthase, EC 2.3.1.47
   L-Alanine + H+ + Pimeloyl-CoA ⇌ 8-Amino-7-oxononanoate + CO2 + CoA  (cytosol)
   Genes: NLLLEJLF_00952

47. Adenosylmethionine-8-amino-7-oxononanoate transaminase, EC 2.6.1.62
   8-Amino-7-oxononanoate + S-Adenosyl-L-methionine ⇌ S-Adenosyl-4-methylthio-2-oxobutanoate + 7,8-Diaminononanoate  (cytosol)
   Genes: NLLLEJLF_00950

48. Dethiobiotin synthase, EC 6.3.3.3
   ATP + CO2 + 7,8-Diaminononanoate → ADP + Dethiobiotin + 3 H+ + Phosphate  (cytosol)
   Genes: NLLLEJLF_00715 or NLLLEJLF_00954

49. Biotin synthase, EC 2.8.1.6
   S-Adenosyl-L-methionine + Dethiobiotin + Sulfur → Biotin + 5'-Deoxyadenosine + H+ + L-Methionine  (cytosol)
   Genes: NLLLEJLF_00951

50. 5'-deoxyadenosine nuclosidase
   5'-Deoxyadenosine + H2O → 5'-deoxyribose + Adenine  (cytosol)
   Genes: NLLLEJLF_02031

51. Gamma-glutamylcysteine synthetase, EC 6.3.2.2
   ATP + L-Cysteine + L-Glutamate → ADP + Gamma-L-Glutamyl-L-cysteine + H+ + Phosphate  (cytosol)
   Genes: NLLLEJLF_04948

52. Glutathione synthetase, EC 6.3.2.3
   ATP + Gamma-L-Glutamyl-L-cysteine + Glycine → ADP + Reduced glutathione + H+ + Phosphate  (cytosol)
   Genes: NLLLEJLF_03699

53. Formaldehyde glutathione ligase (spontaneous), EC 4.4.1.22
   Formaldehyde + Reduced glutathione ⇌ Hydroxymethylglutathione  (cytosol)
   Genes: none (spontaneous)

54. Formaldehyde dehydrogenase, EC 1.1.1.284
   Hydroxymethylglutathione + NAD+ ⇌ S-Formylglutathione + H+ + NADH  (cytosol)
   Genes: NLLLEJLF_00576

55. S-Formylglutathione hydralase, EC 3.1.2.12
   S-Formylglutathione + H2O → Formate + Reduced glutathione + H+  (cytosol)
   Genes: NLLLEJLF_02976

56. Glutathione oxidoreductase, EC 1.8.1.7
   Oxidized glutathione + H+ + NADPH ⇌ 2 Reduced glutathione + NADP+  (cytosol)
   Genes: NLLLEJLF_02625

57. Glutamyl-tRNA synthetase, EC 6.1.1.17, 6.1.1.24
   ATP + L-Glutamate + TRNA (Glu) → AMP + L-Glutamyl-tRNA(Glu) + Diphosphate  (cytosol)
   Genes: NLLLEJLF_02046 or NLLLEJLF_03194

58. Glutamyl-tRNA reductase, EC 1.2.1.70
   L-Glutamyl-tRNA(Glu) + H+ + NADPH → L-Glutamate 1-semialdehyde + NADP+ + TRNA (Glu)  (cytosol)
   Genes: NLLLEJLF_00413

59. Glutamate-1-semialdehyde aminotransferase, EC 5.4.3.8
   L-Glutamate 1-semialdehyde ⇌ 5-Amino-4-oxopentanoate  (cytosol)
   Genes: NLLLEJLF_02036

60. Porphobilinogen synthase, EC 4.2.1.24
   2 5-Amino-4-oxopentanoate → 2 H2O + H+ + Porphobilinogen  (cytosol)
   Genes: NLLLEJLF_01790

61. Hydroxymethylbilane synthase, EC 2.5.1.61, 4.3.1.8
   H2O + 4 Porphobilinogen → Hydroxymethylbilane + 4 Ammonium  (cytosol)
   Genes: NLLLEJLF_04560

62. Uroporphyrinogen-III synthase, EC 4.2.1.75
   Hydroxymethylbilane → H2O + Uroporphyrinogen III  (cytosol)
   Genes: NLLLEJLF_00876 or NLLLEJLF_04559

63. Uroporphyrinogen methyltransferase, EC 2.1.1.107
   2 S-Adenosyl-L-methionine + Uroporphyrinogen III → 2 S-Adenosyl-L-homocysteine + Dihydrosirohydrochlorin + H+  (cytosol)
   Genes: NLLLEJLF_00876 or NLLLEJLF_02503 or NLLLEJLF_04558

64. Sirohydrochlorin dehydrogenase (NAD), EC 1.3.1.76
   Dihydrosirohydrochlorin + NAD+ → H+ + NADH + Sirohydrochlorin  (cytosol)
   Genes: NLLLEJLF_02503

65. Sirohydrochlorin ferrochelatase, EC 4.99.1.4
   Fe2+ + Sirohydrochlorin → 3 H+ + Siroheme  (cytosol)
   Genes: NLLLEJLF_02503

66. Uroporphyrinogen decarboxylase (uroporphyrinogen III), EC 4.1.1.37
   4 H+ + Uroporphyrinogen III → 4 CO2 + Coproporphyrinogen III  (cytosol)
   Genes: NLLLEJLF_04855

67. Coproporphyrinogen oxidase (O2 required), EC 1.3.3.3
   Coproporphyrinogen III + 2 H+ + O2 → 2 CO2 + 2 H2O + Protoporphyrinogen IX  (cytosol)
   Genes: NLLLEJLF_03884

68. Protoporphyrinogen oxidase (aerobic), EC 1.3.3.4
   1.5 O2 + Protoporphyrinogen IX → 3 H2O + Protoporphyrin  (cytosol)
   Genes: NLLLEJLF_00415 or NLLLEJLF_04557 or NLLLEJLF_04602

69. Ferrochelatase, EC 4.99.1.1
   Fe2+ + Protoporphyrin → 2 H+ + Protoheme  (cytosol)
   Genes: NLLLEJLF_01222 or NLLLEJLF_01668 or NLLLEJLF_03889

70. Protoporphyrinogen oxidase (anaerobic), EC 1.3.3.4
   3 Fumarate + Protoporphyrinogen IX → Protoporphyrin + 3 Succinate  (cytosol)
   Genes: NLLLEJLF_04602

71. Oxygen Independent coproporphyrinogen-III oxidase, EC 1.3.98.3, 1.3.99.22
   2 S-Adenosyl-L-methionine + Coproporphyrinogen III → 2 CO2 + 2 5'-Deoxyadenosine + 2 L-Methionine + Protoporphyrinogen IX  (cytosol)
   Genes: NLLLEJLF_01654 or NLLLEJLF_03708 or NLLLEJLF_04039

72. GSEALD
   L-Glutamate 1-semialdehyde + H2O + NADP+ → L-Glutamate + 2 H+ + NADPH  (cytosol)

73. O-Phospho-4-hydroxy-L-threonine:2-oxoglutarate aminotransferase, EC 2.6.1.52
   L-Glutamate + 2-Oxo-3-hydroxy-4-phosphobutanoate ⇌ 2-Oxoglutarate + O-Phospho-4-hydroxy-L-threonine  (cytosol)
   Genes: NLLLEJLF_01115

74. 2-succinyl-5-enolpyruvyl-6-hydroxy-3-cyclohexene-1-carboxylate synthase, EC 2.2.1.9
   2-Oxoglutarate + H+ + Isochorismate → 2-succinyl-5-enolpyruvyl-6-hydroxy-3-cyclohexene-1-carboxylate + CO2  (cytosol)
   Genes: NLLLEJLF_03085

75. 2-succinyl-6-hydroxy-2,4-cyclohexadiene 1-carboxylate synthase, EC 4.2.99.20
   2-succinyl-5-enolpyruvyl-6-hydroxy-3-cyclohexene-1-carboxylate → 2-Succinyl-6-hydroxy-2,4-cyclohexadiene-1-carboxylate + Pyruvate  (cytosol)
   Genes: NLLLEJLF_03084

76. 4-Hydroxy-L-threonine synthase, EC 4.2.3.1
   H2O + O-Phospho-4-hydroxy-L-threonine → 4-Hydroxy-L-threonine + Phosphate  (cytosol)
   Genes: NLLLEJLF_02189

77. 4-Hydroxy-L-threonine kinase, EC 2.7.1
   4-Hydroxy-L-threonine + ATP → ADP + H+ + O-Phospho-4-hydroxy-L-threonine  (cytosol)
   Genes: NLLLEJLF_02190

78. Adenosyl cobinamide kinase, EC 2.7.1.156
   Adenosyl cobinamide + ATP → Adenosyl cobinamide phosphate + ADP + H+  (cytosol)
   Genes: NLLLEJLF_00069 or NLLLEJLF_01318

79. S-adenosylmethione:2-demethylmenaquinone methyltransferase
   2-Demethylmenaquinone 8 + S-Adenosyl-L-methionine → S-Adenosyl-L-homocysteine + H+ + Menaquinone 8  (cytosol)
   Genes: NLLLEJLF_01982 or NLLLEJLF_04584

80. L-aspartate oxidase
   L-Aspartate + Menaquinone 8 → H+ + Iminoaspartate + Menaquinol 8  (cytosol)
   Genes: NLLLEJLF_03751

81. Quinolinate synthase, EC 2.5.1.72
   Dihydroxyacetone phosphate + Iminoaspartate → 2 H2O + Phosphate + Quinolinate  (cytosol)
   Genes: NLLLEJLF_00905

82. Nicotinate-nucleotide diphosphorylase (carboxylating), EC 2.4.2.19
   2 H+ + 5-Phospho-alpha-D-ribose 1-diphosphate + Quinolinate → CO2 + Nicotinate D-ribonucleotide + Diphosphate  (cytosol)
   Genes: NLLLEJLF_02081

83. 4-amino-2-methyl-5-phosphomethylpyrimidine synthetase
   5-amino-1-(5-phospho-D-ribosyl)imidazole + H2O + NAD+ → 4-Amino-2-methyl-5-phosphomethylpyrimidine + 2 Formate + 3 H+ + NADH  (cytosol)
   Genes: NLLLEJLF_04851

84. Phosphomethylpyrimidine kinase, EC 2.7.4.7
   4-Amino-2-methyl-5-phosphomethylpyrimidine + ATP → 2-Methyl-4-amino-5-hydroxymethylpyrimidine diphosphate + ADP  (cytosol)
   Genes: NLLLEJLF_02928

85. 2-Methyl-4-amino-5-hydroxymethylpyrimidine diphosphatase
   2-Methyl-4-amino-5-hydroxymethylpyrimidine diphosphate + H2O → 4-Amino-2-methyl-5-phosphomethylpyrimidine + H+ + Phosphate  (cytosol)
   Genes: NLLLEJLF_00204 or NLLLEJLF_01704

86. Aspartate 1-decarboxylase, EC 4.1.1.11, 4.1.1.15
   L-Aspartate + H+ → Beta-Alanine + CO2  (cytosol)
   Genes: NLLLEJLF_02051

87. Pantothenate synthase, EC 6.3.2.1
   Beta-Alanine + ATP + (R)-Pantoate → AMP + H+ + (R)-Pantothenate + Diphosphate  (cytosol)
   Genes: NLLLEJLF_02050

88. Pantothenate kinase, EC 2.7.1.33
   ATP + (R)-Pantothenate → D-4'-Phosphopantothenate + ADP + H+  (cytosol)
   Genes: NLLLEJLF_03683 or NLLLEJLF_04953

89. Phosphopantothenate-cysteine ligase, EC 6.3.2.5
   D-4'-Phosphopantothenate + CTP + L-Cysteine → N-((R)-4-Phosphopantothenoyl)-L-cysteine + CMP + H+ + Diphosphate  (cytosol)
   Genes: NLLLEJLF_02737

90. Phosphopantothenoylcysteine decarboxylase, EC 4.1.1.36
   N-((R)-4-Phosphopantothenoyl)-L-cysteine + H+ → CO2 + Pantetheine 4'-phosphate  (cytosol)
   Genes: NLLLEJLF_02737

91. Pantetheine-phosphate adenylyltransferase, EC 2.7.7.3
   ATP + H+ + Pantetheine 4'-phosphate → Dephospho-CoA + Diphosphate  (cytosol)
   Genes: NLLLEJLF_02732

92. Dephospho-CoA kinase, EC 2.7.1.24
   ATP + Dephospho-CoA → ADP + CoA + H+  (cytosol)
   Genes: NLLLEJLF_02086

93. L-aspartate oxidase
   L-Aspartate + Ubiquinone-8 → H+ + Iminoaspartate + Ubiquinol-8  (cytosol)
   Genes: NLLLEJLF_03751

94. L-aspartate oxidase, EC 1.5.99
   L-Aspartate + Fumarate → H+ + Iminoaspartate + Succinate  (cytosol)
   Genes: NLLLEJLF_03751

95. L-aspartate oxidase, EC 1.4.3.16
   L-Aspartate + O2 → Hydrogen peroxide + H+ + Iminoaspartate  (cytosol)
   Genes: NLLLEJLF_03751

96. 6-carboxyhexanoate-CoA ligase, EC 6.2.1.14
   ATP + CoA + Pimelate → AMP + Pimeloyl-CoA + Diphosphate  (cytosol)

97. Chorismate pyruvate lyase, EC 4.1.3.40
   Chorismate → 4-Hydroxybenzoate + Pyruvate  (cytosol)
   Genes: NLLLEJLF_01292 or NLLLEJLF_04080

98. Cob I yrinate a c diamide adenosyltransferase 1
   ATP + Cob-I-yrinate-a-c-diamide + H+ ⇌ Adenosyl-cobyrinate-a-c-diamide + Inorganic triphosphate  (cytosol)
   Genes: NLLLEJLF_00035 or NLLLEJLF_00468

99. Cob I yrinate a c diamide adenosyltransferase 2
   ATP + Cob-I-yrinate-a-c-diamide + H2O → Adenosyl-cobyrinate-a-c-diamide + Phosphate + Diphosphate  (cytosol)
   Genes: NLLLEJLF_03870

100. 3,4-Dihydroxy-2-butanone-4-phosphate synthase, EC 4.1.99.12
   D-Ribulose 5-phosphate → 3,4-dihydroxy-2-butanone 4-phosphate + Formate  (cytosol)
   Genes: NLLLEJLF_03436

101. Riboflavin synthase, EC 2.5.1.78, 2.5.1.9
   4-(1-D-Ribitylamino)-5-aminouracil + 3,4-dihydroxy-2-butanone 4-phosphate → 6,7-Dimethyl-8-(1-D-ribityl)lumazine + 2 H2O + Phosphate  (cytosol)
   Genes: NLLLEJLF_00790 or NLLLEJLF_01740

102. Riboflavin synthase, EC 2.5.1.9
   2 6,7-Dimethyl-8-(1-D-ribityl)lumazine → 4-(1-D-Ribitylamino)-5-aminouracil + Riboflavin C17H20N4O6  (cytosol)
   Genes: NLLLEJLF_00790 or NLLLEJLF_01740

103. Flavin reductase, EC 1.5.1.30, 1.5.1.41
   H+ + NADPH + Riboflavin C17H20N4O6 → NADP+ + Reduced riboflavin  (cytosol)
   Genes: NLLLEJLF_04594 or (NLLLEJLF_03517 and NLLLEJLF_03518)

104. Flavin reductase (NAD), EC 1.5.1.36, 1.5.1.41
   H+ + NADH + Riboflavin C17H20N4O6 → NAD+ + Reduced riboflavin  (cytosol)
   Genes: NLLLEJLF_04594

105. Riboflavin kinase, EC 2.7.1.26
   ATP + Riboflavin C17H20N4O6 → ADP + FMN C17H19N4O9P + H+  (cytosol)
   Genes: NLLLEJLF_02176

106. FMN adenylyltransferase, EC 2.7.7.2
   ATP + FMN C17H19N4O9P + H+ → FAD + Diphosphate  (cytosol)
   Genes: NLLLEJLF_02176

107. FMN reductase, EC 1.5.1.-, 1.5.1.36, 1.5.1.39, 1.5.1.41, 1.5.1.42
   FMN C17H19N4O9P + H+ + NADH → Reduced FMN + NAD+  (cytosol)
   Genes: NLLLEJLF_01145 or NLLLEJLF_04594

108. FMN reductase, EC 1.5.1.-, 1.5.1.38, 1.5.1.39
   FMN C17H19N4O9P + H+ + NADPH → Reduced FMN + NADP+  (cytosol)
   Genes: NLLLEJLF_00134 or NLLLEJLF_01145 or NLLLEJLF_04594 or (NLLLEJLF_03517 and NLLLEJLF_03518)

109. 2 3 dihydroxybenzoylserine hydrolase
   2,3-dihydroxybenzoylserine + H2O → 2,3-Dihydroxybenzoate + L-Serine  (cytosol)

110. 2,3-dihydro-2,3-dihydroxybenzoate dehydrogenase, EC 1.3.1.28
   2,3-Dihydro-2,3-dihydroxybenzoate + NAD+ ⇌ 2,3-Dihydroxybenzoate + H+ + NADH  (cytosol)
   Genes: NLLLEJLF_01024 or NLLLEJLF_01547 or NLLLEJLF_03894

111. 2,3-dihydroxybenzoate adenylate synthase, EC 2.7.7.58
   2,3-Dihydroxybenzoate + ATP + H+ → (2,3-Dihydroxybenzoyl)adenylate + Diphosphate  (cytosol)
   Genes: NLLLEJLF_01549

112. Enterochelin synthase
   3 (2,3-Dihydroxybenzoyl)adenylate + 3 L-seryl-AMP → 6 AMP + Enterochelin + 10 H+  (cytosol)
   Genes: NLLLEJLF_01561

113. (L-seryl)adenylate synthase
   ATP + H+ + L-Serine ⇌ Diphosphate + L-seryl-AMP  (cytosol)
   Genes: NLLLEJLF_01557

114. Dihydromonapterin reductase
   Dihydromonapterin + H+ + NADPH → NADP+ + Tetrahydromonapterin  (cytosol)
   Genes: NLLLEJLF_00734

115. 1-Deoxy-D-xylulose kinase, EC 2.7.1
   ATP + 1-deoxy-D-xylulose → ADP + 1-deoxy-D-xylulose 5-phosphate + H+  (cytosol)
   Genes: NLLLEJLF_02679

116. Erythrose 4-phosphate dehydrogenase, EC 1.2.1.72
   D-Erythrose 4-phosphate + H2O + NAD+ ⇌ 4-Phospho-D-erythronate + 2 H+ + NADH  (cytosol)
   Genes: NLLLEJLF_01425 or NLLLEJLF_03682 or NLLLEJLF_04512

117. Erythronate 4-phosphate (4per) dehydrogenase, EC 1.1.1.290
   4-Phospho-D-erythronate + NAD+ ⇌ H+ + NADH + 2-Oxo-3-hydroxy-4-phosphobutanoate  (cytosol)
   Genes: NLLLEJLF_03136

118. FAD reductase, EC 1.5.1.36, 1.5.1.37, 1.5.1.45
   FAD + H+ + NADH → FADH2 + NAD+  (cytosol)
   Genes: NLLLEJLF_04594

119. FAD reductase, EC 1.5.1.30, 1.5.1.45
   FAD + H+ + NADPH → FADH2 + NADP+  (cytosol)
   Genes: NLLLEJLF_03517 and NLLLEJLF_03518

120. R01195
   Reduced ferredoxin + H+ + NADP+ → Oxidized ferredoxin + NADPH  (cytosol)
   Genes: NLLLEJLF_04302

121. GDP diphosphokinase, EC 2.7.6.5
   ATP + GDP → AMP + H+ + Guanosine 3',5'-bis(diphosphate)  (cytosol)
   Genes: NLLLEJLF_02749 or NLLLEJLF_03537

122. Guanosine-3',5'-bis(diphosphate) 3'-diphosphatase, EC 3.1.7.2
   H2O + Guanosine 3',5'-bis(diphosphate) → GDP + Diphosphate  (cytosol)
   Genes: NLLLEJLF_02749 or NLLLEJLF_04329

123. Glutathione hydralase (periplasmic), EC 3.4.19.13
   Reduced glutathione + H2O → Cys Gly + L-Glutamate  (periplasm)
   Genes: NLLLEJLF_02565

124. GTP cyclohydrolase I, EC 3.5.4.16
   GTP + H2O → 2-Amino-4-hydroxy-6-(erythro-1,2,3-trihydroxypropyl)dihydropteridine triphosphate + Formate + H+  (cytosol)
   Genes: NLLLEJLF_02975

125. Dihydroneopterin triphosphate pyrophosphatase, EC 3.6.1.67
   2-Amino-4-hydroxy-6-(erythro-1,2,3-trihydroxypropyl)dihydropteridine triphosphate + H2O → Dihydroneopterin monophosphate + H+ + Diphosphate  (cytosol)
   Genes: NLLLEJLF_00196 or NLLLEJLF_02089 or NLLLEJLF_03591 or NLLLEJLF_04573

126. Dihydroneopterin monophosphate dephosphorylase, EC 3.6.1.-
   Dihydroneopterin monophosphate + H2O → Dihydroneopterin + Phosphate  (cytosol)
   Genes: NLLLEJLF_03591 or NLLLEJLF_04573

127. Dihydroneopterin aldolase reversible, EC 4.1.2.25
   Dihydroneopterin ⇌ 6-hydroxymethyl dihydropterin + Glycolaldehyde  (cytosol)
   Genes: NLLLEJLF_03426

128. 6-hydroxymethyl-dihydropterin pyrophosphokinase, EC 2.7.6.3
   6-hydroxymethyl dihydropterin + ATP → 6-hydroxymethyl-dihydropterin pyrophosphate + AMP + H+  (cytosol)
   Genes: NLLLEJLF_02048

129. GTP cyclohydrolase II (25drapp), EC 3.5.4.25
   GTP + 3 H2O → 2,5-Diamino-6-(ribosylamino)-4-(3H)-pyrimidinone 5'-phosphate + Formate + 2 H+ + Diphosphate  (cytosol)
   Genes: NLLLEJLF_00477

130. Diaminohydroxyphosphoribosylaminopryrimidine deaminase (25drapp), EC 3.5.4.26
   2,5-Diamino-6-(ribosylamino)-4-(3H)-pyrimidinone 5'-phosphate + H2O + H+ → 5-Amino-6-(5'-phosphoribosylamino)uracil + Ammonium  (cytosol)
   Genes: NLLLEJLF_01741

131. 5-amino-6-(5-phosphoribosylamino)uracil reductase, EC 1.1.1.193
   5-Amino-6-(5'-phosphoribosylamino)uracil + H+ + NADPH → 5-Amino-6-(5'-phosphoribitylamino)uracil + NADP+  (cytosol)
   Genes: NLLLEJLF_01741

132. Pyrimidine phosphatase, EC 3.1.3.-, 3.1.3.104
   5-Amino-6-(5'-phosphoribitylamino)uracil + H2O → 4-(1-D-Ribitylamino)-5-aminouracil + Phosphate  (cytosol)
   Genes: NLLLEJLF_01021 or NLLLEJLF_03152 or NLLLEJLF_04054 or NLLLEJLF_04567

133. GTP diphosphokinase, EC 2.7.6.5
   ATP + GTP → AMP + Guanosine 3'-diphosphate 5'-triphosphate + H+  (cytosol)
   Genes: NLLLEJLF_03537

134. Guanosine 3'-diphosphate 5'-triphosphate 3'-diphosphatase, EC 3.1.7.2
   Guanosine 3'-diphosphate 5'-triphosphate + H2O → GTP + Diphosphate  (cytosol)
   Genes: NLLLEJLF_02749 or NLLLEJLF_04329

135. Guanosine-5'-triphosphate,3'-diphosphate diphosphatase, EC 3.6.1.11, 3.6.1.40
   Guanosine 3'-diphosphate 5'-triphosphate + H2O → H+ + Phosphate + Guanosine 3',5'-bis(diphosphate)  (cytosol)
   Genes: NLLLEJLF_04534

136. Hydroxyethylthiazole kinase, EC 2.7.1.50
   4-Methyl-5-(2-hydroxyethyl)-thiazole + ATP → 4-Methyl-5-(2-phosphoethyl)-thiazole + ADP + H+  (cytosol)
   Genes: NLLLEJLF_00152 or NLLLEJLF_02929

137. Hydroxymethylpyrimidine kinase (ATP), EC 2.7.1.49
   4-Amino-5-hydroxymethyl-2-methylpyrimidine + ATP → 4-Amino-2-methyl-5-phosphomethylpyrimidine + ADP + H+  (cytosol)
   Genes: NLLLEJLF_02282 or NLLLEJLF_02928 or NLLLEJLF_03902 or NLLLEJLF_03908

138. Isochorismate synthase, EC 5.4.4.2
   Chorismate ⇌ Isochorismate  (cytosol)

139. Isochorismatase, EC 3.3.2.1
   H2O + Isochorismate → 2,3-Dihydro-2,3-dihydroxybenzoate + Pyruvate  (cytosol)
   Genes: NLLLEJLF_00194 or NLLLEJLF_01548

140. Lipoate-ATP adenylate transferase, EC 2.7.7.63, 6.3.1.20
   ATP + Lipoate + H+ → Lipoyl-AMP + Diphosphate  (cytosol)
   Genes: NLLLEJLF_02209

141. Lipoyl-adenylate protein ligase
   Lipoyl-AMP → AMP + Lipoate (protein bound)  (cytosol)
   Genes: NLLLEJLF_02209

142. L threonine kinase, EC 2.7.1.177
   ATP + L-Threonine → ADP + H+ + L-Threonine O-3-phosphate  (cytosol)
   Genes: NLLLEJLF_00027

143. L threonine phosphate decarboxylase, EC 4.1.1.81
   H+ + L-Threonine O-3-phosphate → D-1-Aminopropan-2-ol O-phosphate + CO2  (cytosol)
   Genes: NLLLEJLF_01502

144. 3-methyl-2-oxobutanoate hydroxymethyltransferase, EC 2.1.2.11
   3-Methyl-2-oxobutanoate + H2O + 5,10-Methylenetetrahydrofolate → 2-Dehydropantoate + 5,6,7,8-Tetrahydrofolate  (cytosol)
   Genes: NLLLEJLF_02049

145. 2-dehydropantoate 2-reductase, EC 1.1.1.169
   2-Dehydropantoate + H+ + NADPH → NADP+ + (R)-Pantoate  (cytosol)
   Genes: NLLLEJLF_01729 or NLLLEJLF_04531

146. NAD diphosphatase, EC 3.6.1.22, 3.6.1.9
   H2O + NAD+ → AMP + 2 H+ + NMN  (cytosol)
   Genes: NLLLEJLF_03910 or NLLLEJLF_04854

147. Nicotinamide-nucleotide adenylyltransferase, EC 2.7.7.1, 2.7.7.18
   ATP + H+ + NMN → NAD+ + Diphosphate  (cytosol)
   Genes: NLLLEJLF_01501 or NLLLEJLF_02205

148. Nicotinamide-nucleotide amidase, EC 3.5.1.42
   H2O + NMN → Ammonium + Nicotinate D-ribonucleotide  (cytosol)
   Genes: NLLLEJLF_04679

149. NAD kinase, EC 2.7.1.23
   ATP + NAD+ → ADP + H+ + NADP+  (cytosol)
   Genes: NLLLEJLF_04269

150. NAD synthase (nh3), EC 6.3.1.5, 6.3.5.1
   ATP + Deamino-NAD+ + Ammonium → AMP + H+ + NAD+ + Diphosphate  (cytosol)
   Genes: NLLLEJLF_01464

151. Nmn hydrolysis, EC 3.1.3.-, 3.1.3.5
   H2O + NMN → Phosphate + N Ribosylnicotinamide  (extracellular space)
   Genes: NLLLEJLF_03519

152. Nicotinamidase, EC 3.5.1.19
   H2O + Nicotinamide → Nicotinate + Ammonium  (cytosol)
   Genes: NLLLEJLF_01101 or NLLLEJLF_01438 or NLLLEJLF_01835

153. Nicotinic acid mononucleotide pyrophosphorylase, EC 6.3.4.21
   ATP + H2O + Nicotinate + 5-Phospho-alpha-D-ribose 1-diphosphate → ADP + Nicotinate D-ribonucleotide + Phosphate + Diphosphate  (cytosol)
   Genes: NLLLEJLF_01139

154. Pyridoxamine kinase, EC 2.7.1.35
   ATP + Pyridoxamine → ADP + H+ + Pyridoxamine 5'-phosphate  (cytosol)
   Genes: NLLLEJLF_02282 or NLLLEJLF_03902

155. Ribosylnicotinamide kinase, EC 2.7.1.22
   ATP + N Ribosylnicotinamide → ADP + H+ + NMN  (cytosol)
   Genes: NLLLEJLF_02205

156. Thiamine kinase, EC 2.7.1.89
   ATP + Thiamin → ADP + H+ + Thiamin monophosphate  (cytosol)
   Genes: NLLLEJLF_01318

157. Tyrosine lyase, EC 4.1.99.19
   S-Adenosyl-L-methionine + NADPH + L-Tyrosine → P-Cresol + 5'-Deoxyadenosine + Dehydroglycine + H+ + L-Methionine + NADP+  (cytosol)
   Genes: NLLLEJLF_04847

158. Fe(III) reduction
   FADH2 + 2 Iron (Fe3+) → FAD + 2 Fe2+ + 2 H+  (cytosol)
   Genes: NLLLEJLF_04594

159. Iron-sulfur cluster repair
   [3Fe-4S] damaged iron-sulfur cluster + Fe2+ → [4Fe-4S] iron-sulfur cluster  (cytosol)
   Genes: NLLLEJLF_02412

160. Iron-sulfur cluster damage (nitrous oxide, spontaneous)
   2 [4Fe-4S] iron-sulfur cluster + 2 H+ + 2 Nitric oxide → 2 [3Fe-4S] damaged iron-sulfur cluster + 2 Iron (Fe3+) + H2O + Nitrous oxide  (cytosol)
   Genes: none (spontaneous)

Genes: NLLLEJLF_00204, NLLLEJLF_01704, NLLLEJLF_02190, NLLLEJLF_02189, NLLLEJLF_02031, NLLLEJLF_01292, NLLLEJLF_04080, NLLLEJLF_00280, NLLLEJLF_02495, NLLLEJLF_00069, NLLLEJLF_01318, NLLLEJLF_02910, NLLLEJLF_03778, NLLLEJLF_00950, NLLLEJLF_03750, NLLLEJLF_04584, NLLLEJLF_01982, NLLLEJLF_04851, NLLLEJLF_00952, NLLLEJLF_01741, NLLLEJLF_02051, NLLLEJLF_03751, NLLLEJLF_00951, NLLLEJLF_00411, NLLLEJLF_00035, NLLLEJLF_00468, NLLLEJLF_03870, NLLLEJLF_03884, NLLLEJLF_01654, NLLLEJLF_03708, NLLLEJLF_04039, NLLLEJLF_03436, NLLLEJLF_00715, NLLLEJLF_00954, NLLLEJLF_01024, NLLLEJLF_01547, NLLLEJLF_03894, NLLLEJLF_01549, NLLLEJLF_00734, NLLLEJLF_02143, NLLLEJLF_03131, NLLLEJLF_03957, NLLLEJLF_03083, NLLLEJLF_00892, NLLLEJLF_04459, NLLLEJLF_03426, NLLLEJLF_03290, NLLLEJLF_01734, NLLLEJLF_01118, NLLLEJLF_02172, NLLLEJLF_03591, NLLLEJLF_04573, NLLLEJLF_00196, NLLLEJLF_02089, NLLLEJLF_02086, NLLLEJLF_01729, NLLLEJLF_04531, NLLLEJLF_02017, NLLLEJLF_01735, NLLLEJLF_02679, NLLLEJLF_01425, NLLLEJLF_03682, NLLLEJLF_04512, NLLLEJLF_01561, NLLLEJLF_04594, NLLLEJLF_03517, NLLLEJLF_03518, NLLLEJLF_00576, NLLLEJLF_01222, NLLLEJLF_01668, NLLLEJLF_03889, NLLLEJLF_02412, NLLLEJLF_02176, NLLLEJLF_01145, NLLLEJLF_00134, NLLLEJLF_04302, NLLLEJLF_02036, NLLLEJLF_02749, NLLLEJLF_03537, NLLLEJLF_04329, NLLLEJLF_04948, NLLLEJLF_00413, NLLLEJLF_02046, NLLLEJLF_03194, NLLLEJLF_02625, NLLLEJLF_02565, NLLLEJLF_03699, NLLLEJLF_02975, NLLLEJLF_00477, NLLLEJLF_04534, NLLLEJLF_04081, NLLLEJLF_01723, NLLLEJLF_00152, NLLLEJLF_02929, NLLLEJLF_04560, NLLLEJLF_02282, NLLLEJLF_02928, NLLLEJLF_03902, NLLLEJLF_03908, NLLLEJLF_02048, NLLLEJLF_00194, NLLLEJLF_01548, NLLLEJLF_03115, NLLLEJLF_03641, NLLLEJLF_02209, NLLLEJLF_00027, NLLLEJLF_03821, NLLLEJLF_03508, NLLLEJLF_03509, NLLLEJLF_02049, NLLLEJLF_03910, NLLLEJLF_04854, NLLLEJLF_04269, NLLLEJLF_01464, NLLLEJLF_01139, NLLLEJLF_01501, NLLLEJLF_02205, NLLLEJLF_04679, NLLLEJLF_03519, NLLLEJLF_01101, NLLLEJLF_01438, NLLLEJLF_01835, NLLLEJLF_02081, NLLLEJLF_03279, NLLLEJLF_01115, NLLLEJLF_03127, NLLLEJLF_04593, NLLLEJLF_04587, NLLLEJLF_03659, NLLLEJLF_03085, NLLLEJLF_02050, NLLLEJLF_00765, NLLLEJLF_03762, NLLLEJLF_02139, NLLLEJLF_00925, NLLLEJLF_03136, NLLLEJLF_01021, NLLLEJLF_03152, NLLLEJLF_04054, NLLLEJLF_04567, NLLLEJLF_03683, NLLLEJLF_04953, NLLLEJLF_01790, NLLLEJLF_02737, NLLLEJLF_00415, NLLLEJLF_04557, NLLLEJLF_04602, NLLLEJLF_02732, NLLLEJLF_00763, NLLLEJLF_00813, NLLLEJLF_04577, NLLLEJLF_00905, NLLLEJLF_00790, NLLLEJLF_01740, NLLLEJLF_01557, NLLLEJLF_02976, NLLLEJLF_03084, NLLLEJLF_02503, NLLLEJLF_03081, NLLLEJLF_03082, NLLLEJLF_01502, NLLLEJLF_01730, NLLLEJLF_01738, NLLLEJLF_03574, NLLLEJLF_01732, NLLLEJLF_03803, NLLLEJLF_04846, NLLLEJLF_04847, NLLLEJLF_04849, NLLLEJLF_04848, NLLLEJLF_04850, NLLLEJLF_02016, NLLLEJLF_00876, NLLLEJLF_04558, NLLLEJLF_04559, NLLLEJLF_04855

Subsystem: Cofactor and Prosthetic Group Biosynthesis